A KEGG organism pathway
Organism: Arthrobacter woluwensis (Prokaryotes > Bacteria > Actinomycetota > Arthrobacter)
Genes are placed on KEGG's reference pathway by orthology. The organism may not use every step.
Only part of this genome's gene assignments is listed here.

Reaction sequence 1 (genes listed for only part of it):
(1) Pyruvate => (S)-2-Acetolactate. (S)-2-Acetolactate + CO2 <=> 2 Pyruvate (R00226, EC 2.2.1.6). Catalysed by acetolactate synthase I/II/III large subunit: G8758_06585; acetolactate synthase I/III small subunit: ilvN (G8758_07825).
(2) (S)-2-Acetolactate <=> 3-Hydroxy-3-methyl-2-oxobutanoic acid (R05071, EC 1.1.1.86). Catalysed by ketol-acid reductoisomerase: ilvC (G8758_07820).
(3) 3-Hydroxy-3-methyl-2-oxobutanoic acid => (R)-2,3-Dihydroxy-3-methylbutanoate. (R)-2,3-Dihydroxy-3-methylbutanoate + NADP+ <=> 3-Hydroxy-3-methyl-2-oxobutanoic acid + NADPH + H+ (R04440, EC 1.1.1.86). Catalysed by ketol-acid reductoisomerase: ilvC.
  Alternative to steps 2-3: (S)-2-Acetolactate => (R)-2,3-Dihydroxy-3-methylbutanoate. (R)-2,3-Dihydroxy-3-methylbutanoate + NADP+ <=> (S)-2-Acetolactate + NADPH + H+ (R04439, EC 1.1.1.86). Catalysed by ketol-acid reductoisomerase: ilvC.
(4) (R)-2,3-Dihydroxy-3-methylbutanoate => 3-Methyl-2-oxobutanoic acid. (R)-2,3-Dihydroxy-3-methylbutanoate <=> 3-Methyl-2-oxobutanoic acid + H2O (R04441, EC 4.2.1.9). Catalysed by dihydroxy-acid dehydratase: ilvD (G8758_07835), ilvD (G8758_12565).
(5) 3-Methyl-2-oxobutanoic acid <=> L-Valine. Reaction R01214.
(6) New starting compound: 2-Oxobutanoate => (S)-2-Aceto-2-hydroxybutanoate. Pyruvate + 2-Oxobutanoate <=> (S)-2-Aceto-2-hydroxybutanoate + CO2 (R08648, EC 2.2.1.6). Catalysed by acetolactate synthase I/II/III large subunit: G8758_06585; acetolactate synthase I/III small subunit: ilvN.
(7) (S)-2-Aceto-2-hydroxybutanoate <=> (R)-3-Hydroxy-3-methyl-2-oxopentanoate (R05069, EC 1.1.1.86). Catalysed by ketol-acid reductoisomerase: ilvC.
(8) (R)-3-Hydroxy-3-methyl-2-oxopentanoate => (R)-2,3-Dihydroxy-3-methylpentanoate. (R)-2,3-Dihydroxy-3-methylpentanoate + NADP+ <=> (R)-3-Hydroxy-3-methyl-2-oxopentanoate + NADPH + H+ (R05068, EC 1.1.1.86). Catalysed by ketol-acid reductoisomerase: ilvC.
(9) (R)-2,3-Dihydroxy-3-methylpentanoate => (S)-3-Methyl-2-oxopentanoic acid. (R)-2,3-Dihydroxy-3-methylpentanoate <=> (S)-3-Methyl-2-oxopentanoic acid + H2O (R05070, EC 4.2.1.9). Catalysed by dihydroxy-acid dehydratase: ilvD.
(10) (S)-3-Methyl-2-oxopentanoic acid <=> L-Isoleucine. Reaction R02199.

Reaction sequence 2 (genes listed for only part of it):
(1) L-Glutamate => N-Acetyl-L-glutamate. Acetyl-CoA + L-Glutamate <=> CoA + N-Acetyl-L-glutamate (R00259, EC 2.3.1.1). Catalysed by amino-acid N-acetyltransferase: G8758_14330; glutamate N-acetyltransferase / amino-acid N-acetyltransferase: argJ (G8758_02940).
(2) N-Acetyl-L-glutamate => N-Acetyl-L-glutamate 5-phosphate. ATP + N-Acetyl-L-glutamate <=> ADP + N-Acetyl-L-glutamate 5-phosphate (R02649, EC 2.7.2.8). Catalysed by acetylglutamate kinase: argB (G8758_02945).
(3) N-Acetyl-L-glutamate 5-phosphate => N-Acetyl-L-glutamate 5-semialdehyde. Reaction R03443.
(4) N-Acetyl-L-glutamate 5-semialdehyde => N-Acetylornithine. Reaction R02283.
(5) N-Acetylornithine => L-Ornithine. N-Acetylornithine + H2O <=> Acetate + L-Ornithine (R00669, EC 3.5.1.16). Catalysed by acetylornithine deacetylase: G8758_14995. Alternatively: N-Acetylornithine + L-Glutamate <=> L-Ornithine + N-Acetyl-L-glutamate (R02282, EC 2.3.1.35). Catalysed by glutamate N-acetyltransferase / amino-acid N-acetyltransferase: argJ.

Reaction sequence 3:
(1) 3-Methyl-2-oxobutanoic acid + Acetyl-CoA => alpha-Isopropylmalate. alpha-Isopropylmalate + CoA <=> Acetyl-CoA + 3-Methyl-2-oxobutanoic acid + H2O (R01213, EC 2.3.3.13). Catalysed by 2-isopropylmalate synthase: leuA (G8758_04925).
(2) alpha-Isopropylmalate => (2R,3S)-3-Isopropylmalate. alpha-Isopropylmalate <=> 2-Isopropylmaleate + H2O (R03968, EC 4.2.1.33). Catalysed by 3-isopropylmalate/(R)-2-methylmalate dehydratase large subunit: leuC (G8758_07710); 3-isopropylmalate/(R)-2-methylmalate dehydratase small subunit: leuD (G8758_07705). Then: (2R,3S)-3-Isopropylmalate <=> 2-Isopropylmaleate + H2O (R04001, EC 4.2.1.33). Catalysed by 3-isopropylmalate/(R)-2-methylmalate dehydratase large subunit: leuC; 3-isopropylmalate/(R)-2-methylmalate dehydratase small subunit: leuD.
(3) (2R,3S)-3-Isopropylmalate => 4-Methyl-2-oxopentanoate. (2R,3S)-3-Isopropylmalate + NAD+ <=> (2S)-2-Isopropyl-3-oxosuccinate + NADH + H+ (R04426, EC 1.1.1.85). Catalysed by 3-isopropylmalate dehydrogenase: G8758_07775. Then: 4-Methyl-2-oxopentanoate + CO2 <=> (2S)-2-Isopropyl-3-oxosuccinate (R01652). Non-enzymatic.

Reaction sequence 4 (genes listed for only part of it):
(1) Oxaloacetate + Acetyl-CoA => Citrate. Reaction R00351.
(2) Citrate => Isocitrate. Citrate <=> cis-Aconitate + H2O (R01325, EC 4.2.1.3). Catalysed by aconitate hydratase A / 2-methylisocitrate dehydratase: acnA (G8758_05760). Then: Isocitrate <=> cis-Aconitate + H2O (R01900, EC 4.2.1.3). Catalysed by aconitate hydratase A / 2-methylisocitrate dehydratase: acnA. Alternatively: Citrate <=> Isocitrate (R01324, EC 4.2.1.3). Catalysed by aconitate hydratase A / 2-methylisocitrate dehydratase: acnA.
(3) Isocitrate => 2-Oxoglutarate. Reaction R01899 then R00268 or R00267 or R00709.

Reaction sequence 5 (genes listed for only part of it):
(1) Pyruvate => (R)-2-Methylmalate. Reaction R07399.
(2) (R)-2-Methylmalate => 2-Methylmaleate. (R)-2-Methylmalate <=> 2-Methylmaleate + H2O (R03896, EC 4.2.1.35). Catalysed by 3-isopropylmalate/(R)-2-methylmalate dehydratase large subunit: leuC; 3-isopropylmalate/(R)-2-methylmalate dehydratase small subunit: leuD.
(3) 2-Methylmaleate => D-erythro-3-Methylmalate. 2-Methylmaleate + H2O <=> D-erythro-3-Methylmalate (R03898, EC 4.2.1.35). Catalysed by 3-isopropylmalate/(R)-2-methylmalate dehydratase large subunit: leuC; 3-isopropylmalate/(R)-2-methylmalate dehydratase small subunit: leuD.
(4) D-erythro-3-Methylmalate => 2-Oxobutanoate. 2-Oxobutanoate + CO2 + NADH + H+ <=> D-erythro-3-Methylmalate + NAD+ (R00994, EC 1.1.1.85). Catalysed by 3-isopropylmalate dehydrogenase: G8758_07775.

Further reactions:
  4-Phospho-L-aspartate => L-Aspartate 4-semialdehyde. L-Aspartate 4-semialdehyde + Orthophosphate + NADP+ <=> 4-Phospho-L-aspartate + NADPH + H+ (R02291, EC 1.2.1.11). Catalysed by aspartate-semialdehyde dehydrogenase: asd (G8758_10280).
  2-Oxoglutarate => Succinyl-CoA. 2-Oxoglutarate + CoA + NAD+ <=> Succinyl-CoA + CO2 + NADH + H+ (R08549, EC 1.2.1.105). Catalysed by dihydrolipoyl dehydrogenase: lpdA (G8758_04080); multifunctional 2-oxoglutarate metabolism enzyme: G8758_08355.
  2-Oxoadipate => Glutaryl-CoA. 2-Oxoadipate + CoA + NAD+ <=> Glutaryl-CoA + CO2 + NADH + H+ (R01933, EC 1.2.1.-). Catalysed by dihydrolipoyl dehydrogenase: lpdA.
  Pyruvate => Acetyl-CoA. Pyruvate + CoA + NAD+ <=> Acetyl-CoA + CO2 + NADH + H+ (R00209, EC 1.2.1.104). Catalysed by pyruvate dehydrogenase E1 component: aceE (G8758_07335), aceE (G8758_11585); dihydrolipoyl dehydrogenase: lpdA; pyruvate dehydrogenase E2 component (dihydrolipoyllysine-residue acetyltransferase): sucB (G8758_04075).
  3-Methyl-2-oxobutanoic acid => 2-Methylpropanoyl-CoA. 3-Methyl-2-oxobutanoic acid + CoA + NAD+ <=> 2-Methylpropanoyl-CoA + CO2 + NADH + H+ (R01210, EC 1.2.1.25). Catalysed by 2-oxoisovalerate dehydrogenase E1 component subunit alpha: pdhA (G8758_02470), pdhA (G8758_03365), pdhA (G8758_13460); 2-oxoisovalerate dehydrogenase E1 component subunit beta: G8758_02475, G8758_13455; dihydrolipoyl dehydrogenase: lpdA; 2-oxoisovalerate dehydrogenase E2 component (dihydrolipoyl transacylase): G8758_02480.
  (S)-3-Methyl-2-oxopentanoic acid => (S)-2-Methylbutanoyl-CoA. (S)-3-Methyl-2-oxopentanoic acid + CoA + NAD+ <=> (S)-2-Methylbutanoyl-CoA + CO2 + NADH + H+ (R03171, EC 1.2.1.25). Catalysed by 2-oxoisovalerate dehydrogenase E1 component subunit alpha: pdhA; 2-oxoisovalerate dehydrogenase E1 component subunit beta: G8758_02475, G8758_13455; dihydrolipoyl dehydrogenase: lpdA; 2-oxoisovalerate dehydrogenase E2 component (dihydrolipoyl transacylase): G8758_02480.
  alpha-Isopropylmalate => (2R,3S)-3-Isopropylmalate. (2R,3S)-3-Isopropylmalate <=> alpha-Isopropylmalate (R10170, EC 4.2.1.33). Catalysed by 3-isopropylmalate/(R)-2-methylmalate dehydratase large subunit: leuC; 3-isopropylmalate/(R)-2-methylmalate dehydratase small subunit: leuD.
  (2R,3S)-3-Isopropylmalate => 4-Methyl-2-oxopentanoate. (2R,3S)-3-Isopropylmalate + NAD+ <=> 4-Methyl-2-oxopentanoate + CO2 + NADH + H+ (R10052, EC 1.1.1.85). Catalysed by 3-isopropylmalate dehydrogenase: G8758_07775.
  4-Methyl-2-oxopentanoate => 3-Methylbutanoyl-CoA. 4-Methyl-2-oxopentanoate + CoA + NAD+ <=> 3-Methylbutanoyl-CoA + CO2 + NADH + H+ (R01651, EC 1.2.1.25). Catalysed by 2-oxoisovalerate dehydrogenase E1 component subunit alpha: pdhA; 2-oxoisovalerate dehydrogenase E1 component subunit beta: G8758_02475, G8758_13455; dihydrolipoyl dehydrogenase: lpdA; 2-oxoisovalerate dehydrogenase E2 component (dihydrolipoyl transacylase): G8758_02480.
  2-(2'-Methylthio)ethylmalic acid <=> 3-(2'-Methylthio)ethylmalic acid (R08620, EC 4.2.1.170). Catalysed by 3-isopropylmalate/(R)-2-methylmalate dehydratase large subunit: leuC.
  2-(3'-Methylthio)propylmalic acid <=> 3-(3'-Methylthio)propylmalic acid (R08624, EC 4.2.1.170). Catalysed by 3-isopropylmalate/(R)-2-methylmalate dehydratase large subunit: leuC.
  2-(4'-Methylthio)butylmalic acid <=> 3-(4'-Methylthio)butylmalic acid (R08628, EC 4.2.1.170). Catalysed by 3-isopropylmalate/(R)-2-methylmalate dehydratase large subunit: leuC.
  2-(5'-Methylthio)pentylmalic acid <=> 3-(5'-Methylthio)pentylmalic acid (R08634, EC 4.2.1.170). Catalysed by 3-isopropylmalate/(R)-2-methylmalate dehydratase large subunit: leuC.
  2-(6'-Methylthio)hexylmalic acid <=> 3-(6'-Methylthio)hexylmalic acid (R08641, EC 4.2.1.170). Catalysed by 3-isopropylmalate/(R)-2-methylmalate dehydratase large subunit: leuC.
  2-(7'-Methylthio)heptylmalic acid <=> 3-(7'-Methylthio)heptylmalic acid (R08645, EC 4.2.1.170). Catalysed by 3-isopropylmalate/(R)-2-methylmalate dehydratase large subunit: leuC.

Name of this pathway: 2-Oxocarboxylic acid metabolism - Arthrobacter woluwensis
KEGG pathway aww01210
Class: Pathway map

2-Oxocarboxylic acids, also called 2-oxo acids and alpha-keto acids, are the most elementary set of metabolites that includes pyruvate (2-oxopropanoate), 2-oxobutanoate, oxaloacetate (2-oxosuccinate) and 2-oxoglutarate. This diagram illustrates the architecture of chain extension and modification reaction modules for 2-oxocarboxylic acids. The chain extension module RM001 is a tricarboxylic pathway where acetyl-CoA derived carbon is used to extend the chain length by one. The chain modification modules RM002 (including RM032) and RM033, together with a reductive amination step (RC00006 or RC00036), generate basic and branched-chain amino acids, respectively. The modification module RM030 is used in the biosynthesis of glucosinolates, a class of plant secondary metabolites, for conversion to oxime followed by addition of thio-glucose moiety. Furthermore, the chain extension from 2-oxoadipate to 2-oxosuberate is followed by coenzyme B biosynthesis in methonogenic archaea.

Modules complete in this genome:
  Valine/isoleucine biosynthesis, pyruvate => valine / 2-oxobutanoate => isoleucine (M00019)
  Ornithine biosynthesis, glutamate => ornithine (M00028)
  Citrate cycle, first carbon oxidation, oxaloacetate => 2-oxoglutarate (M00010)
  Citrate cycle, second carbon oxidation, 2-oxoglutarate => oxaloacetate (M00011)
  Leucine biosynthesis, 2-oxoisovalerate => 2-oxoisocaproate (M00432)
  Pyruvate oxidation, pyruvate => acetyl-CoA (M00307)
